# Nucleotide metabolism - Xanthobacter dioxanivorans
KEGG pathway xdi01232
Organism: Xanthobacter dioxanivorans (Prokaryotes > Bacteria > Alphaproteobacteria > Xanthobacter)
The steps and any description are KEGG's general ones. This genome's genes are matched to them by orthology.
Class: Pathway map

## Guanine ribonucleotide biosynthesis, IMP => GDP,GTP (module M00050, complete in this genome)
Step 1: IMP => Xanthosine 5'-phosphate. IMP + NAD+ + H2O <=> Xanthosine 5'-phosphate + NADH + H+ (R01130, EC 1.1.1.205). Catalysed by IMP dehydrogenase: guaB (EZH22_16750).
Step 2: Xanthosine 5'-phosphate => GMP. ATP + Xanthosine 5'-phosphate + Ammonia <=> AMP + Diphosphate + GMP (R01230, EC 6.3.5.2). Catalysed by GMP synthase (glutamine-hydrolysing): EZH22_08200, guaA (EZH22_15530). Alternatively: ATP + Xanthosine 5'-phosphate + L-Glutamine + H2O <=> AMP + Diphosphate + GMP + L-Glutamate (R01231, EC 6.3.5.2). Catalysed by GMP synthase (glutamine-hydrolysing): EZH22_08200, guaA.
Step 3: GMP <=> GDP. ATP + GMP <=> ADP + GDP (R00332, EC 2.7.4.8). Catalysed by guanylate kinase: gmk (EZH22_16830).
Step 4: GDP <=> GTP. ATP + GDP <=> ADP + GTP (R00330, EC 2.7.4.6). Catalysed by nucleoside-diphosphate kinase: ndk (EZH22_13600).

## Pyrimidine ribonucleotide biosynthesis, UMP => UDP/UTP,CDP/CTP (module M00052, complete in this genome)
Step 1: UMP <=> UDP. ATP + UMP <=> ADP + UDP (R00158, EC 2.7.4.22). Catalysed by uridylate kinase: EZH22_18570.
Step 2: UDP <=> UTP. ATP + UDP <=> ADP + UTP (R00156, EC 2.7.4.6). Catalysed by nucleoside-diphosphate kinase: ndk.
Step 3: UTP => CTP. ATP + UTP + Ammonia <=> ADP + Orthophosphate + CTP (R00571, EC 6.3.4.2). Catalysed by CTP synthase: EZH22_22770. Alternatively: ATP + UTP + L-Glutamine + H2O <=> ADP + Orthophosphate + CTP + L-Glutamate (R00573, EC 6.3.4.2). Catalysed by CTP synthase: EZH22_22770.
Step 4: CTP <=> CDP. ATP + CDP <=> ADP + CTP (R00570, EC 2.7.4.6). Catalysed by nucleoside-diphosphate kinase: ndk.

## Adenine ribonucleotide degradation, AMP => Urate (module M00958, complete in this genome)
Step 1: AMP => IMP. Reaction R00181. No gene is listed for this step.
Step 2: IMP => Inosine. IMP + H2O <=> Inosine + Orthophosphate (R01126, EC 3.1.3.5). Catalysed by 5'/3'-nucleotidase: surE (EZH22_18740).
Step 3: From the substrate of step 1: AMP => Adenosine. AMP + H2O <=> Adenosine + Orthophosphate (R00183, EC 3.1.3.5). Catalysed by 5'/3'-nucleotidase: surE.
Step 4: Adenosine => Inosine. Adenosine + H2O <=> Inosine + Ammonia (R01560, EC 3.5.4.4). Catalysed by adenosine deaminase: EZH22_14425; purine-nucleoside/S-methyl-5'-thioadenosine phosphorylase / adenosine deaminase: pgeF (EZH22_09990).
Step 5: Inosine <=> Hypoxanthine. Inosine + Orthophosphate <=> Hypoxanthine + alpha-D-Ribose 1-phosphate (R01863, EC 2.4.2.1). Catalysed by purine-nucleoside/S-methyl-5'-thioadenosine phosphorylase / adenosine deaminase: pgeF.
Step 6: Hypoxanthine => Xanthine. Hypoxanthine + NAD+ + H2O <=> Xanthine + NADH + H+ (R01768, EC 1.17.1.4). Catalysed by xanthine dehydrogenase YagR molybdenum-binding subunit: EZH22_02490, EZH22_25090; xanthine dehydrogenase YagS FAD-binding subunit: EZH22_02495, EZH22_25085; xanthine dehydrogenase small subunit: xdhA (EZH22_20460); xanthine dehydrogenase large subunit: xdhB (EZH22_20465); xanthine dehydrogenase YagT iron-sulfur-binding subunit: EZH22_02500, paoA (EZH22_25080).
Step 7: Xanthine => Urate. Xanthine + NAD+ + H2O <=> Urate + NADH + H+ (R02103, EC 1.17.1.4). Catalysed by xanthine dehydrogenase YagR molybdenum-binding subunit: EZH22_02490, EZH22_25090; xanthine dehydrogenase YagS FAD-binding subunit: EZH22_02495, EZH22_25085; xanthine dehydrogenase small subunit: xdhA; xanthine dehydrogenase large subunit: xdhB; xanthine dehydrogenase YagT iron-sulfur-binding subunit: EZH22_02500, paoA.

## Adenine ribonucleotide biosynthesis, IMP => ADP,ATP (module M00049, complete in this genome)
Step 1: IMP => N6-(1,2-Dicarboxyethyl)-AMP. GTP + IMP + L-Aspartate <=> GDP + Orthophosphate + N6-(1,2-Dicarboxyethyl)-AMP (R01135, EC 6.3.4.4). Catalysed by adenylosuccinate synthase: EZH22_07205.
Step 2: N6-(1,2-Dicarboxyethyl)-AMP => AMP. N6-(1,2-Dicarboxyethyl)-AMP <=> Fumarate + AMP (R01083, EC 4.3.2.2). Catalysed by adenylosuccinate lyase: EZH22_19190.
Step 3: AMP <=> ADP. ATP + AMP <=> 2 ADP (R00127, EC 2.7.4.3). Catalysed by adenylate kinase: EZH22_17950.
Step 4: ADP <=> ATP. ATP + NDP <=> ADP + Nucleoside triphosphate (R00331, EC 2.7.4.6). Catalysed by nucleoside-diphosphate kinase: ndk.

## Deoxyribonucleotide biosynthesis, ADP/GDP/CDP/UDP => dATP/dGTP/dCTP/dUTP (module M00053, partly present)
Step 1: ADP => dADP. dADP + Thioredoxin disulfide + H2O <=> Thioredoxin + ADP (R02017, EC 1.17.4.1). Catalysed by ribonucleoside-diphosphate reductase alpha chain: EZH22_23115.
Step 2: dADP <=> dATP. ATP + dADP <=> ADP + dATP (R01137, EC 2.7.4.6). Catalysed by nucleoside-diphosphate kinase: ndk.
Step 3: New starting compound: GDP => dGDP. dGDP + Thioredoxin disulfide + H2O <=> GDP + Thioredoxin (R02019, EC 1.17.4.1). Catalysed by ribonucleoside-diphosphate reductase alpha chain: EZH22_23115.
Step 4: dGDP <=> dGTP. ATP + dGDP <=> ADP + dGTP (R01857, EC 2.7.4.6). Catalysed by nucleoside-diphosphate kinase: ndk.
Step 5: New starting compound: CDP => dCDP. dCDP + Thioredoxin disulfide + H2O <=> Thioredoxin + CDP (R02024, EC 1.17.4.1). Catalysed by ribonucleoside-diphosphate reductase alpha chain: EZH22_23115.
Step 6: dCDP <=> dCTP. ATP + dCDP <=> ADP + dCTP (R02326, EC 2.7.4.6). Catalysed by nucleoside-diphosphate kinase: ndk.
Step 7: New starting compound: UDP <=> dUDP. dUDP + Thioredoxin disulfide + H2O <=> Thioredoxin + UDP (R02018, EC 1.17.4.1). Catalysed by ribonucleoside-diphosphate reductase alpha chain: EZH22_23115.
Step 8: dUDP <=> dUTP. ATP + dUDP <=> ADP + dUTP (R02331, EC 2.7.4.6). Catalysed by nucleoside-diphosphate kinase: ndk.

## Pyrimidine deoxyribonucleotide biosynthesis, UDP => dTTP (module M00938, partly present)
Step 1: UDP <=> dUDP. Reaction R02018 (EZH22_23115), as in step 7 of module M00053.
Step 2: dUDP <=> dUTP. Reaction R02331 (ndk), as in step 8 of module M00053.
Step 3: dUTP => dUMP. dUTP + H2O <=> dUMP + Diphosphate (R02100, EC 3.6.1.23). Catalysed by dUTP diphosphatase: dut (EZH22_04260).
Step 4: dUMP => dTMP. dUMP + 5,10-Methylenetetrahydrofolate <=> Dihydrofolate + dTMP (R02101, EC 2.1.1.45). Catalysed by thymidylate synthase: EZH22_17715.
Step 5: dTMP => dTDP. ATP + dTMP <=> ADP + dTDP (R02094, EC 2.7.4.9). Catalysed by dTMP kinase: EZH22_21015.
Step 6: dTDP <=> dTTP. ATP + dTDP <=> ADP + dTTP (R02093, EC 2.7.4.6). Catalysed by nucleoside-diphosphate kinase: ndk.

## Guanine ribonucleotide degradation, GMP => Urate (module M00959, partly present)
Step 1: GMP => Guanosine. GMP + H2O <=> Guanosine + Orthophosphate (R01227, EC 3.1.3.5). Catalysed by 5'/3'-nucleotidase: surE.
Step 2: Guanosine <=> Guanine. Guanosine + Orthophosphate <=> Guanine + alpha-D-Ribose 1-phosphate (R02147, EC 2.4.2.1). Catalysed by purine-nucleoside/S-methyl-5'-thioadenosine phosphorylase / adenosine deaminase: pgeF.
Step 3: Guanine => Xanthine. Reaction R01676. No gene is listed for this step.
Step 4: Xanthine => Urate. Reaction R02103 (EZH22_02490, EZH22_25090, EZH22_02495, EZH22_25085, xdhA, xdhB, EZH22_02500, paoA), as in step 7 of module M00958.

## Further reactions
* Adenine <=> AMP. AMP + Diphosphate <=> Adenine + 5-Phospho-alpha-D-ribose 1-diphosphate (R00190, EC 2.4.2.7). Catalysed by adenine phosphoribosyltransferase: EZH22_11470.
* Hypoxanthine => IMP. IMP + Diphosphate <=> Hypoxanthine + 5-Phospho-alpha-D-ribose 1-diphosphate (R01132, EC 2.4.2.8). Catalysed by hypoxanthine phosphoribosyltransferase: hpt (EZH22_08315).
* dGTP => Deoxyguanosine. dGTP + H2O <=> Deoxyguanosine + Triphosphate (R01856, EC 3.1.5.1). Catalysed by dGTPase: dgt (EZH22_12030), EZH22_19670.
* dGMP => Deoxyguanosine. dGMP + H2O <=> Deoxyguanosine + Orthophosphate (R01968, EC 3.1.3.5, 3.1.3.89). Catalysed by 5'/3'-nucleotidase: surE; 5'-nucleotidase: EZH22_26395.
* Guanine => GMP. GMP + Diphosphate <=> Guanine + 5-Phospho-alpha-D-ribose 1-diphosphate (R01229, EC 2.4.2.8). Catalysed by hypoxanthine phosphoribosyltransferase: hpt.
* dGMP <=> dGDP. ATP + dGMP <=> ADP + dGDP (R02090, EC 2.7.4.8). Catalysed by guanylate kinase: gmk.
* Cytosine => Uracil. Cytosine + H2O <=> Uracil + Ammonia (R00974, EC 3.5.4.1). Catalysed by cytosine/creatinine deaminase: EZH22_25925.
* UMP => Uridine. UMP + H2O <=> Uridine + Orthophosphate (R00963, EC 3.1.3.5). Catalysed by 5'/3'-nucleotidase: surE.
* CMP => Cytidine. CMP + H2O <=> Cytidine + Orthophosphate (R00511, EC 3.1.3.5). Catalysed by 5'/3'-nucleotidase: surE.
* CMP <=> CDP. ATP + CMP <=> ADP + CDP (R00512, EC 2.7.4.25). Catalysed by CMP/dCMP kinase: EZH22_09700.
* dUMP => dUDP. ATP + dUMP <=> ADP + dUDP (R02098, EC 2.7.4.9). Catalysed by dTMP kinase: EZH22_21015.
* dUMP => Deoxyuridine. dUMP + H2O <=> Deoxyuridine + Orthophosphate (R02102, EC 3.1.3.5, 3.1.3.89). Catalysed by 5'/3'-nucleotidase: surE; 5'-nucleotidase: EZH22_26395.
* dCMP => Deoxycytidine. dCMP + H2O <=> Deoxycytidine + Orthophosphate (R01664, EC 3.1.3.5, 3.1.3.89). Catalysed by 5'/3'-nucleotidase: surE; 5'-nucleotidase: EZH22_26395.
* dCMP <=> dCDP. ATP + dCMP <=> ADP + dCDP (R01665, EC 2.7.4.25). Catalysed by CMP/dCMP kinase: EZH22_09700.
* dTMP => Thymidine. dTMP + H2O <=> Thymidine + Orthophosphate (R01569, EC 3.1.3.5, 3.1.3.89). Catalysed by 5'/3'-nucleotidase: surE; 5'-nucleotidase: EZH22_26395.
* dTTP => dTMP. dTTP + H2O <=> dTMP + Diphosphate (R11323, EC 3.6.1.9, 3.6.1.-). Catalysed by nucleoside triphosphate diphosphatase: mazG (EZH22_20640); nucleoside triphosphate pyrophosphatase: EZH22_07700, EZH22_14870.
* Adenosine <=> Adenine. Adenosine + Orthophosphate <=> Adenine + alpha-D-Ribose 1-phosphate (R01561, EC 2.4.2.1). Catalysed by purine-nucleoside/S-methyl-5'-thioadenosine phosphorylase / adenosine deaminase: pgeF.
* Xanthine => Xanthosine 5'-phosphate. Xanthosine 5'-phosphate + Diphosphate <=> Xanthine + 5-Phospho-alpha-D-ribose 1-diphosphate (R02142, EC 2.4.2.8). Catalysed by hypoxanthine phosphoribosyltransferase: hpt.
* Xanthosine 5'-phosphate => Xanthosine. Xanthosine 5'-phosphate + H2O <=> Xanthosine + Orthophosphate (R02719, EC 3.1.3.5). Catalysed by 5'/3'-nucleotidase: surE.
* ATP => AMP. ATP + H2O <=> AMP + Diphosphate (R00087, EC 3.6.1.9). Catalysed by nucleoside triphosphate diphosphatase: mazG.
* GTP => GMP. GTP + H2O <=> GMP + Diphosphate (R00426, EC 3.6.1.9). Catalysed by nucleoside triphosphate diphosphatase: mazG.
* UTP => UMP. UTP + H2O <=> UMP + Diphosphate (R00662, EC 3.6.1.9, 3.6.1.-). Catalysed by nucleoside triphosphate diphosphatase: mazG; nucleoside triphosphate pyrophosphatase: EZH22_07700, EZH22_14870.
* CTP => CMP. CTP + H2O <=> CMP + Diphosphate (R00515, EC 3.6.1.9, 3.6.1.-). Catalysed by nucleoside triphosphate diphosphatase: mazG; nucleoside triphosphate pyrophosphatase: EZH22_07700, EZH22_14870.
* XTP => Xanthosine 5'-phosphate. XTP + H2O <=> Xanthosine 5'-phosphate + Diphosphate (R02720, EC 3.6.1.66). Catalysed by XTP/dITP diphosphohydrolase: rdgB (EZH22_09940).
* dIDP <=> dITP. ATP + dIDP <=> ADP + dITP (R03530, EC 2.7.4.6). Catalysed by nucleoside-diphosphate kinase: ndk.
* dITP => 2'-Deoxyinosine 5'-phosphate. dITP + H2O <=> 2'-Deoxyinosine 5'-phosphate + Diphosphate (R03531, EC 3.6.1.66). Catalysed by XTP/dITP diphosphohydrolase: rdgB.
* 2'-Deoxyinosine 5'-phosphate => Deoxyinosine. 2'-Deoxyinosine 5'-phosphate + H2O <=> Deoxyinosine + Orthophosphate (R12958, EC 3.1.3.5, 3.1.3.89). Catalysed by 5'/3'-nucleotidase: surE; 5'-nucleotidase: EZH22_26395.
* IDP <=> ITP. ATP + IDP <=> ADP + ITP (R00722, EC 2.7.4.6). Catalysed by nucleoside-diphosphate kinase: ndk.
* dAMP <=> dADP. ATP + dAMP <=> ADP + dADP (R01547, EC 2.7.4.3). Catalysed by adenylate kinase: EZH22_17950.
* dAMP => Deoxyadenosine. dAMP + H2O <=> Deoxyadenosine + Orthophosphate (R02088, EC 3.1.3.5, 3.1.3.89). Catalysed by 5'/3'-nucleotidase: surE; 5'-nucleotidase: EZH22_26395.
* Deoxyadenosine => Deoxyinosine. Deoxyadenosine + H2O <=> Deoxyinosine + Ammonia (R02556, EC 3.5.4.4). Catalysed by adenosine deaminase: EZH22_14425.

## Modules complete in this genome
* Adenine ribonucleotide biosynthesis, IMP => ADP,ATP (M00049)
* Guanine ribonucleotide biosynthesis, IMP => GDP,GTP (M00050)
* Pyrimidine ribonucleotide biosynthesis, UMP => UDP/UTP,CDP/CTP (M00052)
* Adenine ribonucleotide degradation, AMP => Urate (M00958)
